One subsystem of AGORA 1.03 Bifidobacterium animalis lactis Bl-04, ATCC SD5219, a genome-scale metabolic model of Bifidobacterium animalis lactis Bl-04, ATCC SD5219: 30 reactions and 2 genes.

- hydrogenphosphate + Sucrose <=> D-Fructose + D-Glucose 1-phosphate in the cytosol. Glucosyltransferase IV, reversible, encoded by 580050.13.peg.138.
- D-Arabinose + pyruvate => 3-Deoxy-D-manno-2-octulosonate in the cytosol. 3-Deoxy-D-manno-octulosonate synthase, no gene assigned.
- CTP + 3-Deoxy-D-manno-2-octulosonate => CMP-3-deoxy-D-manno-octulosonate + Diphosphate in the cytosol. 3-deoxy-manno-octulosonate cytidylyltransferase (EC 2.7.7.38), no gene assigned.
- CMP-3-deoxy-D-manno-octulosonate + KDO-lipid IV(A) <=> CMP + proton + KDO(2)-lipid IV(A) in the cytosol. 3-deoxy-D-manno-octulosonic acid transferase, no gene assigned.
- Dodecanoyl-ACP (n-C12:0ACP) + KDO(2)-lipid IV(A) => acyl carrier protein + KDO(2)-lipid IV(A) with laurate in the cytosol. Endotoxin Synthesis (lauroyl transferase) (EC 2.3.1.241), no gene assigned.
- KDO(2)-lipid IV(A) with laurate + Myristoyl-ACP (n-C14:0ACP) => acyl carrier protein + KDO(2)-lipid (A) in the cytosol. Endotoxin Synthesis (myristoyl transferase) (EC 2.3.1.243), no gene assigned.
- ADP-L-glycero-D-manno-heptose + KDO(2)-lipid (A) => ADP + proton + heptosyl-kdo2-lipidA in the cytosol. heptosyltransferase I (LPS core synthesis) (EC 2.4), no gene assigned.
- ADP-L-glycero-D-manno-heptose + heptosyl-kdo2-lipidA => ADP + proton + heptosyl-heptosyl-kdo2-lipidA in the cytosol. heptosyltransferase II (LPS core synthesis) (EC 2), no gene assigned.
- ATP + heptosyl-heptosyl-kdo2-lipidA => ADP + proton + phospho-heptosyl-heptosyl-kdo2-lipidA in the cytosol. LPS heptose kinase I (LPS core synthesis), no gene assigned.
- ADP-L-glycero-D-manno-heptose + phospho-heptosyl-heptosyl-kdo2-lipidA => ADP + proton + heptosyl-phospho-heptosyl-heptosyl-kdo2-lipidA in the cytosol. heptosyltransferase III (LPS core synthesis), no gene assigned.
- ATP + heptosyl-phospho-heptosyl-heptosyl-kdo2-lipidA => ADP + proton + phospho-heptosyl-phospho-heptosyl-heptosyl-kdo2-lipidA in the cytosol. LPS heptose kinase II (LPS core synthesis), no gene assigned.
- CMP-3-deoxy-D-manno-octulosonate + phospho-heptosyl-phospho-heptosyl-heptosyl-kdo2-lipidA => CMP + proton + kdo-phospho-heptosyl-phospho-heptosyl-heptosyl-kdo2-lipidA in the cytosol. 3-deoxy-D-manno-octulosonic acid transferase III (LPS core biosynthesis), no gene assigned.
- dTDP-L-rhamnose + kdo-phospho-heptosyl-phospho-heptosyl-heptosyl-kdo2-lipidA => dTDP + proton + inner core oligosaccharide lipid A (E coli) in the cytosol. rhamnosyltransferase I (LPS core biosynthesis), no gene assigned.
- inner core oligosaccharide lipid A (E coli) + UDPglucose => glucosyl-inner core oligosaccharide lipid A + proton + UDP in the cytosol. glucosyltransferase I (LPS core synthesis), no gene assigned.
- glucosyl-inner core oligosaccharide lipid A + UDPglucose => galactosyl-glucosyl-inner core oligosaccharide lipid A + proton + UDP in the cytosol. galactosyltransferase I (LPS core synthesis), no gene assigned.
- galactosyl-glucosyl-inner core oligosaccharide lipid A + UDPglucose => glucosyl-galactosyl-glucosyl-inner core oligosaccharide lipid A + proton + UDP in the cytosol. glucosyltransferase II (LPS core synthesis), no gene assigned.
- glucosyl-galactosyl-glucosyl-inner core oligosaccharide lipid A + UDPglucose => glucosyl-glucosyl-galactosyl-glucosyl-inner core oligosaccharide lipid A + proton + UDP in the cytosol. glucosyltransferase III (LPS core synthesis), no gene assigned.
- ADP-L-glycero-D-manno-heptose + glucosyl-glucosyl-galactosyl-glucosyl-inner core oligosaccharide lipid A => ADP + core oligosaccharide lipid A + proton in the cytosol. heptosyltransferase IV (LPS core synthesis) (EC 2.4.1.56), no gene assigned.
- CMP-3-deoxy-D-manno-octulosonate + 2,3,23-Tetrakis(beta-hydroxymyristoyl)-D-glucosaminyl-1,6-beta-D-glucosamine 1,4-bisphosphate => CMP + proton + KDO-lipid IV(A) in the cytosol. 3-deoxy-D-manno-octulosonic acid transferase (EC 2.4.99.12), no gene assigned.
- Sedoheptulose 7-phosphate <=> D-Glycero-D-manno-heptose 7-phosphate in the cytosol. sedoheptulose 7-phosphate isomerase (reversible), no gene assigned.
- ATP + D-Glycero-D-manno-heptose 7-phosphate => ADP + D-Glycero-D-manno-heptose 1,7-bisphosphate + proton in the cytosol. D-glycero-D-manno-heptose 7-phosphate kinase, no gene assigned.
- D-Glycero-D-manno-heptose 1,7-bisphosphate + Water => D-Glycero-D-manno-heptose 1-phosphate + hydrogenphosphate in the cytosol. D-glycero-D-manno-heptose 1,7-bisphosphate phosphatase, no gene assigned.
- ATP + D-Glycero-D-manno-heptose 1-phosphate + proton => ADP-D-glycero-D-manno-heptose + Diphosphate in the cytosol. D-glycero-D-manno-hepose 1-phosphate adenyltransferase (EC 2.7.7.70), no gene assigned.
- ADP-D-glycero-D-manno-heptose => ADP-L-glycero-D-manno-heptose in the cytosol. ADP-D-glycero-D-manno-heptose epimerase (EC 5.1.3.20), no gene assigned.
- dTDP-4-dehydro-6-deoxy-L-mannose(2-) + proton + Nicotinamide adenine dinucleotide phosphate - reduced <=> dTDP-L-rhamnose + Nicotinamide adenine dinucleotide phosphate in the cytosol. dTDP-4-dehydrorhamnose reductase, reversible, encoded by 580050.13.peg.1386.
- Water + UDP-3-O-(3-hydroxytetradecanoyl)-N-acetylglucosamine => acetate + UDP-3-O-(3-hydroxytetradecanoyl)-D-glucosamine in the cytosol. UDP-3-O-acetylglucosamine deacetylase (EC 3.5.1.108), no gene assigned.
- (R)-3-Hydroxytetradecanoyl-[acyl-carrier protein] + UDP-3-O-(3-hydroxytetradecanoyl)-D-glucosamine => acyl carrier protein + proton + UDP-2,3-bis(3-hydroxytetradecanoyl)glucosamine in the cytosol. UDP-3-O-(3-hydroxymyristoyl)glucosamine acyltransferase (EC 2.3.1.191), no gene assigned.
- 2,3-Bis(3-hydroxytetradecanoyl)-beta-D-glucosaminyl 1-phosphate + UDP-2,3-bis(3-hydroxytetradecanoyl)glucosamine => proton + Lipid A Disaccharide + UDP in the cytosol. Lipid A disaccaride synthase (EC 2.4.1.182), no gene assigned.
- ATP + Lipid A Disaccharide => ADP + proton + 2,3,23-Tetrakis(beta-hydroxymyristoyl)-D-glucosaminyl-1,6-beta-D-glucosamine 1,4-bisphosphate in the cytosol. Tetraacyldisaccharide 4kinase (EC 2.7.1.130), no gene assigned.
- Water + UDP-2,3-bis(3-hydroxytetradecanoyl)glucosamine => 2 proton + 2,3-Bis(3-hydroxytetradecanoyl)-beta-D-glucosaminyl 1-phosphate + UMP in the cytosol. UDP-sugar hydrolase (EC 3.6.1.54), no gene assigned.

Genes: 580050.13.peg.138, 580050.13.peg.1386

Subsystem: Lipopolysaccharide biosynthesis